AGORA2 Escherichia coli O104 H4 str Ec12 0465: Vitamin B2 metabolism
Organism: Escherichia coli O104 H4 str Ec12 0465
14 reactions and 18 genes.

reaction | equation | compartment | EC | gene rule | PMID
DB4PS: 3,4-Dihydroxy-2-butanone-4-phosphate synthase | D-ribulose 5-phosphate(2-) → 3,4-dihydroxy-2-butanone 4-phosphate + Formate + H+ | cytosol | 4.1.99.12 | 1240778.3.3961_6.peg | -
RBFSa: riboflavin synthase | 4-(1-D-Ribitylamino)-5-aminouracil + 3,4-dihydroxy-2-butanone 4-phosphate → 6,7-Dimethyl-8-(1-D-ribityl)lumazine + 2 H2O + phosphate | cytosol | 2.5.1.9 | 1240778.3.766_8.peg | -
RBFSb: riboflavin synthase | 2 6,7-Dimethyl-8-(1-D-ribityl)lumazine → 4-(1-D-Ribitylamino)-5-aminouracil + Riboflavin | cytosol | 2.5.1.9 | 1240778.3.2316_10.peg | -
RBFK: Riboflavin Kinase | ATP + Riboflavin → ADP + FMN + H+ | cytosol | 2.7.1.26 | 1240778.3.362_19_17.peg | -
FMNAT: FMN Adenylyltransferase | ATP + FMN + H+ → FAD + Diphosphate | cytosol | 2.7.7.2 | 1240778.3.362_19_17.peg | -
FMNRx: FMN reductase | FMN + H+ + NADH → Reduced FMN + NAD+ | cytosol | 1.5.1.29 | AK820_RS06715 or WP_001028096.1 | -
DHPPDA2: diaminohydroxyphosphoribosylaminopryrimidine deaminase (25drapp) | 2,5-Diamino-6-(ribosylamino)-4-(3H)-pyrimidinone 5-phosphate + H2O + H+ → 5-Amino-6-(5-phosphoribosylamino)uracil + Ammonium | cytosol | 3.5.4.26 | 1240778.3.765_2_5.peg | -
APRAUR: 5-amino-6-(5-phosphoribosylamino)uracil reductase | 5-Amino-6-(5-phosphoribosylamino)uracil + H+ + NADPH → 5-Amino-6-(5-phosphoribitylamino)uracil + NADP+ | cytosol | 1.1.1.193 | 1240778.3.765_2_5.peg | -
PMDPHT: pyrimidine phosphatase | 5-Amino-6-(5-phosphoribitylamino)uracil + H2O → 4-(1-D-Ribitylamino)-5-aminouracil + phosphate | cytosol | 3.1.3.- | WP_001299673.1 | -
FERO: Ferroxidase | 4 Fe2+ + 4 H+ + O2 → 4 Fe3+ + 2 H2O | cytosol | 1.16.3.1 | AK820_RS06065 | -
GTPCII: GTP cyclohydrolase II | GTP + 3 H2O → 2,5-Diamino-6-hydroxy-4-(5-phosphoribosylamino)-pyrimidine + Formate + 2 H+ + Diphosphate | cytosol | 3.5.4.25 | 1240778.3.1904.peg | -
DHPPDA: diaminohydroxyphosphoribosylaminopyrimidine deaminase | 2,5-Diamino-6-hydroxy-4-(5-phosphoribosylamino)-pyrimidine + H2O + H+ → 5-Amino-6-(5-phosphoribosylamino)uracil + Ammonium | cytosol | 3.5.4.26 | (AK820_RS03805 and AK820_RS03805) or (WP_001295158.1 or AK820_RS18580) | -
GTPDPK: GTP diphosphokinase | ATP + GTP → AMP + Guanosine 3-diphosphate 5-triphosphate + H+ | cytosol | 2.7.6.5 | AK820_RS18015 or AK820_RS23150 or WP_000226815.1 | -
NTD5_a: 5-Nucleotidase (dTMP) | H2O + NMN → phosphate + N-Ribosylnicotinamide | cytosol | 3.1.3.35, 3.1.3.5, 3.1.3.89 | AK820_RS04155 or AK820_RS25685 | -

Genes: 1240778.3.765_2_5.peg, 1240778.3.3961_6.peg, AK820_RS03805, WP_001295158.1, AK820_RS18580, AK820_RS06065, 1240778.3.362_19_17.peg, AK820_RS06715, WP_001028096.1, 1240778.3.1904.peg, AK820_RS18015, AK820_RS23150, WP_000226815.1, AK820_RS04155, AK820_RS25685, WP_001299673.1, 1240778.3.766_8.peg, 1240778.3.2316_10.peg